Oscillatoria-nigro-viridis (paromita98/RECONSTRUCTION-OF-GENOME-SCALE-METABOLIC-MODEL): GDP-L-fucose biosynthesis I (from GDP-D-mannose)
Organism: an organism or community that the file does not name
4 reactions and 2 genes.

1. GDP-mannose 4,6-hydro-lyase (GDP-4-dehydro-6-deoxy-D-mannose-forming), EC 4.2.1.47
   GDP-mannose => H2O + GDP-4-dehydro-D-rhamnose  (cytosol)
   Genes: NC_019729_1_2762052_2763068 or NC_019729_1_5853820_5854752
   KEGG R00888; MetaNetX MNXR100377

2. GDP-L-fucose:NADP+ 4-oxidoreductase (3,5-epimerizing), EC 1.1.1.271
   NADP + GDP-L-fucose <=> H+ + NADPH + GDP-4-dehydro-D-rhamnose  (cytosol)
   KEGG R05692; MetaNetX MNXR100108

3. rxn04865, EC 1.1.1.271
   GDP-4-dehydro-D-rhamnose <=> GDP-4-keto-6-L-deoxygalactose  (cytosol)
   KEGG R07059; MetaNetX MNXR110768

4. rxn04866, EC 1.1.1.271
   H+ + NADPH + GDP-4-keto-6-L-deoxygalactose <=> NADP + GDP-L-fucose  (cytosol)
   KEGG R07060; MetaNetX MNXR110769